Glycine, serine and threonine metabolism in Helicobacter winghamensis (metagenomic species pangenome msp_0936c)
Subsystem of Gut microbiome atlas model msp_0936c, a genome-scale metabolic model of Helicobacter winghamensis (metagenomic species pangenome msp_0936c). It holds 14 reactions.
The model file names no subsystems; reactions are grouped by the subsystem or pathway that their identifiers have in BiGG, VMH, KEGG or MetaCyc, so a group may be only a fragment of its pathway.

reaction | equation | compartment | EC | gene rule | PMID
rxn00337: ATP:L-aspartate 4-phosphotransferase | ATP + L-Aspartate + H+ ⇌ ADP + 4-Phospho-L-aspartate | cytosol | 2.7.2.4 | - | -
rxn01643: L-Aspartate-4-semialdehyde:NADP+ oxidoreductase (phosphorylating) | NADP + Phosphate + L-Aspartate4-semialdehyde ⇌ NADPH + 4-Phospho-L-aspartate | cytosol | 1.2.1.11 | - | -
rxn00420: L-O-Phosphoserine phosphohydrolase | H2O + phosphoserine → Phosphate + L-Serine + H+ | cytosol | 3.1.3.3 | - | -
rxn00165: L-serine ammonia-lyase | L-Serine → NH3 + Pyruvate | cytosol | 4.2.1.13, 4.3.1.15, 4.3.1.17, 4.3.1.19 | - | -
rxn00422: L-Serine:pyruvate aminotransferase | Pyruvate + L-Serine ⇌ L-Alanine + Hydroxypyruvate | cytosol | 2.6.1.51 | - | -
rxn00424: L-Serine:glyoxylate aminotransferase | Glyoxalate + L-Serine ⇌ Glycine + Hydroxypyruvate | cytosol | 2.6.1.45 | - | -
rxn00275: Glycine:2-oxoglutarate aminotransferase | 2-Oxoglutarate + Glycine ⇌ L-Glutamate + Glyoxalate | cytosol | 2.6.1.4 | - | -
rxn00692: 5,10-Methylenetetrahydrofolate:glycine hydroxymethyltransferase | H2O + Glycine + 5-10-Methylenetetrahydrofolate ⇌ L-Serine + Tetrahydrofolate | cytosol | 2.1.2.1 | - | -
rxn01964: L-Serine hydro-lyase (adding indoleglycerol-phosphate) | L-Serine + Indoleglycerol phosphate → H2O + L-Tryptophan + Glyceraldehyde3-phosphate | cytosol | 4.2.1.20 | - | -
rxn06044: CDPdiacylglycerol:L-serine 3-O-phosphatidyltransferase | L-Serine + CDP-diacylglycerol → CMP + H+ + ps_BS | cytosol | 2.7.8.8 | - | -
rxn01101: 3-Phospho-D-glycerate:NAD+ 2-oxidoreductase | NADH + H+ + 3-Phosphonooxypyruvate → NAD + 3-Phosphoglycerate | cytosol | 1.1.1.95 | - | -
rxn01300: ATP:L-homoserine O-phosphotransferase | ATP + L-Homoserine → ADP + O-Phospho-L-homoserine | cytosol | 2.7.1.39 | - | -
rxn01069: O-Phospho-L-homoserine phospho-lyase (adding water) | H2O + O-Phospho-L-homoserine → Phosphate + H+ + L-Threonine | cytosol | 4.2.3.1, 4.2.99.2 | - | -
rxn00737: L-threonine ammonia-lyase | L-Threonine → NH3 + 2-Oxobutyrate | cytosol | 4.3.1.19 | - | -